Cardiolipin Biosynthesis CL(13:0/13:0/16:0/21:0) (SMP0225107)

Organism: Homo sapiens
Category: Metabolite Pathway / Metabolic

Description
Cardiolipin (CL) is an important component of the inner mitochondrial membrane where it constitutes about 20% of the total lipid composition. It is essential for the optimal function of numerous enzymes that are involved in mitochondrial energy metabolism (Wikipedia). Cardiolipin biosynthesis occurs mainly in the mitochondria, but there also exists an alternative synthesis route for CDP-diacylglycerol that takes place in the endoplasmic reticulum. This second route may supplement this pathway. All membrane-localized enzymes are coloured dark green in the image. First, dihydroxyacetone phosphate (or glycerone phosphate) from glycolysis is used by the cytosolic enzyme glycerol-3-phosphate dehydrogenase [NAD(+)] to synthesize sn-glycerol 3-phosphate. Second, the mitochondrial outer membrane enzyme glycerol-3-phosphate acyltransferase esterifies an acyl-group to the sn-1 position of sn-glycerol 3-phosphate to form 1-acyl-sn-glycerol 3-phosphate (lysophosphatidic acid or LPA). Third, the enzyme 1-acyl-sn-glycerol-3-phosphate acyltransferase converts LPA into phosphatidic acid (PA or 1,2-diacyl-sn-glycerol 3-phosphate) by esterifying an acyl-group to the sn-2 position of the glycerol backbone. PA is then transferred to the inner mitochondrial membrane to continue cardiolipin synthesis. Fourth, magnesium-dependent phosphatidate cytidylyltransferase catalyzes the conversion of PA into CDP-diacylglycerol. Fifth, CDP-diacylglycerol--glycerol-3-phosphate 3-phosphatidyltransferase synthesizes phosphatidylglycerophosphate (PGP). Sixth, phosphatidylglycerophosphatase and protein-tyrosine phosphatase dephosphorylates PGP to form phosphatidylglycerol (PG). Last, cardiolipin synthase catalyzes the synthesis of cardiolipin by transferring a phosphatidyl group from a second CDP-diacylglycerol to PG. It requires a divalent metal cation cofactor.

Reactions among these elements
1. Dihydroxyacetone phosphate + NADH => Glycerol 3-phosphate + NAD; enzyme: Glycerol-3-phosphate dehydrogenase [NAD(+)], cytoplasmic (GPD1)

Proteins
Glycerol-3-phosphate dehydrogenase [NAD(+)], cytoplasmic (GPD1, P21695); 1-Acyl-sn-glycerol-3-phosphate acyltransferase epsilon (AGPAT5, Q9NUQ2); Phosphatidate cytidylyltransferase 2 (CDS2, O95674); CDP-diacylglycerol--glycerol-3-phosphate 3-phosphatidyltransferase, mitochondrial (PGS1, Q32NB8); Phosphatidylglycerophosphatase and protein-tyrosine phosphatase 1 (PTPMT1, Q8WUK0); Cardiolipin synthase (CRLS1, Q9UJA2); Glycerol-3-phosphate acyltransferase

Genes in the diagram
GPAM

Metabolites
Coenzyme A; Cytidine monophosphate; Cytidine triphosphate; Dihydroxyacetone phosphate; Glycerol 3-phosphate; Hydrogen Ion; NAD; NADH; PG(16:0/16:0); Phosphate; Pyrophosphate; Tridecanoyl-CoA; Water

References
PMID 16678169, PMID 21173190, PMID 22409430, PMID 16460752, PMID 24549054, PMID 7772607, PMID 14702039, PMID 17974005